Fructose and mannose metabolism in Saccharomyces cerevisiae S288C
Subsystem of The Consensus Genome-Scale Metabolic Model of Yeast (hongzhonglu/digital_cell_course), a genome-scale metabolic model of Saccharomyces cerevisiae S288C. It holds 10 reactions and 10 genes.

1. mannose-1-phosphate guanylyltransferase, EC 2.7.7.13
   D-mannose 1-phosphate + GTP + H+ → diphosphate + GDP-alpha-D-mannose  (cytoplasm)
   Genes: PSA1 [YDL055C]
   KEGG R00885; MetaNetX MNXR101375

2. phosphomannomutase, EC 5.4.2.8
   D-mannose 1-phosphate ⇌ D-mannose 6-phosphate  (cytoplasm)
   Genes: SEC53 [YFL045C]
   KEGG R01818; MetaNetX MNXR101729

3. mannose-6-phosphate isomerase, EC 5.3.1.8
   D-mannose 6-phosphate ⇌ D-fructose 6-phosphate  (cytoplasm)
   Genes: PMI40 [YER003C]
   KEGG R00772; MetaNetX MNXR106679
   Note: alternative MetaNetX ID MNXR124423 (PR #220)

4. 6-phosphofructo-2-kinase, EC 2.7.1.105
   ATP + D-fructose 6-phosphate → ADP + beta-D-fructose 2,6-bisphosphate + H+  (cytoplasm)
   Genes: PFK26 [YIL107C] or PFK27 [YOL136C]
   MetaNetX MNXR124534

5. fructose-2,6-bisphosphate 2-phosphatase, EC 3.1.3.46
   beta-D-fructose 2,6-bisphosphate + H2O → D-fructose 6-phosphate + phosphate  (cytoplasm)
   Genes: YLR345W or FBP26 [YJL155C]
   KEGG R00763; MetaNetX MNXR106671

6. fructose-1-phosphate kinase
   ATP + D-fructose 1-phosphate → ADP + D-fructose 1,6-bisphosphate + H+  (cytoplasm)

7. 2-O-(6-phospho-alpha-D-mannosyl)-D-glycerate 6-phosphomannohydrolase, EC 3.2.1.24
   H2O + 2-O-(6-phospho-alpha-D-mannosyl)-D-glycerate → D-mannose 6-phosphate + D-Glycerate  (vacuole)
   Genes: AMS1 [YGL156W]
   KEGG R09645; MetaNetX MNXR101397
   Note: added after new annotation (PR #142) | KEGG ID curated (PR #220)

8. Alpha-mannosidase (EC 3.2.1.24) (Alpha-D-mannoside mannohydrolase)
   H2O + alpha-D-mannoside → alpha-D-mannopyranose + non glycosylated sugar acceptor  (vacuole)
   Genes: AMS1 [YGL156W]
   Note: added after new annotation (PR #142)

9. ATP:D-fructose-6-phosphate 2-phosphotransferase, EC 2.7.1.105, 3.1.3.46
   ATP + beta-D-Fructose 6-phosphate → ADP + beta-D-fructose 2,6-bisphosphate + H+  (cytoplasm)
   Genes: YLR345W
   KEGG R02732; MetaNetX MNXR102508
   Note: added after new annotation (PR #142)

10. D-glyceraldehyde kinase, EC 2.7.1.28
   ATP + D-glyceraldehyde → ADP + glyceraldehyde 3-phosphate + H+  (cytoplasm)
   Genes: DAK1 [YML070W] or DAK2 [YFL053W]
   Rhea 13941; KEGG R01059; MetaNetX MNXR146589
   Note: New rxns from databases curation (PR #304)